One subsystem of KBase model GCF_000982715.1, a genome-scale metabolic model of Rhodococcus aetherivorans: 19 reactions and 20 genes.
The model file names no subsystems; reactions are grouped by the subsystem or pathway that their identifiers have in BiGG, VMH, KEGG or MetaCyc, so a group may be only a fragment of its pathway.

1. L-arogenate:NADP+ oxidoreductase, EC 1.3.1.78, 1.3.1.79
   NADP + Pretyrosine => NADPH + CO2 + L-Tyrosine  (cytosol)
   Genes: AAT18_RS01770

2. ATP:shikimate 3-phosphotransferase, EC 2.7.1.71
   ATP + Shikimate <=> ADP + H+ + 3-phosphoshikimate  (cytosol)
   Genes: AAT18_RS12940

3. Phosphoenolpyruvate:3-phosphoshikimate 5-O-(1-carboxyvinyl)-transferase, EC 2.5.1.19
   Phosphoenolpyruvate + 3-phosphoshikimate <=> Phosphate + 5-O--1-Carboxyvinyl-3-phosphoshikimate  (cytosol)
   Genes: AAT18_RS17055

4. 5-O-(1-Carboxyvinyl)-3-phosphoshikimate phosphate-lyase (chorismate-forming), EC 4.2.3.5
   5-O--1-Carboxyvinyl-3-phosphoshikimate => Phosphate + Chorismate  (cytosol)
   Genes: AAT18_RS12935

5. Chorismate pyruvate-lyase (amino-accepting), EC 4.1.3.27
   L-Glutamine + Chorismate => Pyruvate + L-Glutamate + H+ + Anthranilate  (cytosol)
   Genes: AAT18_RS14845 and AAT18_RS00190

6. N-(5-Phospho-D-ribosyl)anthranilate:pyrophosphate phosphoribosyl-transferase, EC 2.4.2.18
   Anthranilate + PRPP => PPi + H+ + N-5-phosphoribosyl-anthranilate  (cytosol)
   Genes: AAT18_RS15490

7. N-(5-Phospho-beta-D-ribosyl)anthranilate ketol-isomerase, EC 5.3.1.24
   N-5-phosphoribosyl-anthranilate => 1-(2-carboxyphenylamino)-1-deoxyribulose 5-phosphate  (cytosol)

8. 1-(2-Carboxyphenylamino)-1-deoxy-D-ribulose-5-phosphate carboxy-lyase(cyclizing), EC 4.1.1.48
   H+ + 1-(2-carboxyphenylamino)-1-deoxyribulose 5-phosphate => H2O + CO2 + Indoleglycerol phosphate  (cytosol)
   Genes: AAT18_RS14835

9. (1S,2R)-1-C-(indol-3-yl)glycerol 3-phosphate D-glyceraldehyde-3-phosphate-lyase, EC 4.1.2.8, 4.2.1.20
   Indoleglycerol phosphate <=> Glyceraldehyde3-phosphate + indol  (cytosol)
   Genes: AAT18_RS14830 and AAT18_RS14825

10. L-serine hydro-lyase (adding indole; L-tryptophan-forming), EC 4.2.1.122, 4.2.1.20
   L-Serine + indol => H2O + L-Tryptophan  (cytosol)
   Genes: AAT18_RS14830 and AAT18_RS14825

11. chorismate pyruvate-lyase (amino-accepting; anthranilate-forming), EC 4.1.3.27
   NH3 + Chorismate => H2O + Pyruvate + H+ + Anthranilate  (cytosol)
   Genes: AAT18_RS14845 and AAT18_RS00190

12. Chorismate pyruvatemutase, EC 5.4.99.5
   Chorismate => Prephenate  (cytosol)

13. prephenate hydro-lyase (decarboxylating; phenylpyruvate-forming), EC 4.2.1.51, 4.2.1.91
   H+ + Prephenate => H2O + CO2 + Phenylpyruvate  (cytosol)
   Genes: AAT18_RS00935

14. L-arogenate:2-oxoglutarate aminotransferase, EC 2.6.1.57, 2.6.1.78
   Oxaloacetate + Pretyrosine <=> L-Aspartate + Prephenate  (cytosol)
   Genes: AAT18_RS01690

15. Shikimate:NADP+ 3-oxidoreductase, EC 1.1.1.25, 1.1.1.282
   NADP + Shikimate <=> NADPH + H+ + 3-Dehydroshikimate  (cytosol)
   Genes: AAT18_RS12900 or (AAT18_RS25185 and AAT18_RS10930) or AAT18_RS09970

16. Phosphoenolpyruvate:D-erythrose-4-phosphate C-(1-carboxyvinyl)transferase (phosphate hydrolysing, 2-carboxy-2-oxoethyl-forming), EC 2.5.1.54, 4.1.2.15
   H2O + Phosphoenolpyruvate + D-Erythrose4-phosphate => Phosphate + DAHP  (cytosol)
   Genes: AAT18_RS15420 and AAT18_RS05935

17. 2-Dehydro-3-deoxy-D-arabino-heptonate 7-phosphate phosphate-lyase (cyclyzing), EC 4.2.3.4
   DAHP => Phosphate + 5-Dehydroquinate  (cytosol)
   Genes: AAT18_RS12945

18. 3-Dehydroquinate hydro-lyase, EC 4.2.1.10
   5-Dehydroquinate => H2O + 3-Dehydroshikimate  (cytosol)
   Genes: AAT18_RS25025

19. L-arogenate:NAD+ oxidoreductase, EC 1.3.1.43, 1.3.1.79
   NAD + Pretyrosine => NADH + CO2 + L-Tyrosine  (cytosol)
   Genes: AAT18_RS01770

Subsystem: Phenylalanine, tyrosine and tryptophan biosynthesis